Arnold2014_fum2_Cntl_Loopless_tpt2 (HAHerrmann/FluxSamplingCol0Fum2): sucrose degradation
Organism: Arabidopsis thaliana
3 reactions and 10 genes.

1. Suc synthase (SucS_c), EC 2.4.1.13
   Sucrose + Uridine diphosphate => UDP-Glucose + Fructose  (cytosol)
   Genes: 4*(SUS1 or SUS2 or SUS4) Closed in the default model.

2. Fructokinase (FrcK_c), EC 2.7.1.4
   Fructose + ATP => ADP + Fructose 6-phosphate + H+, proton  (cytosol)
   Genes: FLN1 or HXK2 or AT2G31390 or AT3G59480 Closed in the default model.

3. Fructofuranosidase (FrcFD_c), EC 3.2.1.26
   H2O, water + Sucrose => Fructose + Glucose  (cytosol)
   Genes: CINV1 or CINV2 Closed in the default model.

Genes: 4*, SUS1, SUS2, SUS4, CINV1, CINV2, FLN1, HXK2, AT2G31390, AT3G59480